Pathway: Histidine metabolism - Candidatus Carsonella ruddii (Diaphorina cf. continua)
KEGG pathway crr00340
Organism: Candidatus Carsonella ruddii (Diaphorina cf. continua) (Prokaryotes > Bacteria > other Gammaproteobacteria > Carsonella)
The steps and any description are KEGG's general ones. This genome's genes are matched to them by orthology.
Class: Metabolism > Amino acid metabolism

## Histidine biosynthesis, PRPP => histidine (module M00026, partly present)
1. 5-Phospho-alpha-D-ribose 1-diphosphate <=> 1-(5-Phospho-D-ribosyl)-ATP. 1-(5-Phospho-D-ribosyl)-ATP + Diphosphate <=> ATP + 5-Phospho-alpha-D-ribose 1-diphosphate (R01071, EC 2.4.2.17). Catalysed by ATP phosphoribosyltransferase: hisG (CRDco_0510).
2. 1-(5-Phospho-D-ribosyl)-ATP => Phosphoribosyl-AMP. 1-(5-Phospho-D-ribosyl)-ATP + H2O <=> Phosphoribosyl-AMP + Diphosphate (R04035, EC 3.6.1.31). Catalysed by phosphoribosyl-ATP pyrophosphohydrolase: hisE (CRDco_0250).
3. Phosphoribosyl-AMP => 5-(5-Phospho-D-ribosylaminoformimino)-1-(5-phosphoribosyl)-imidazole-4-carboxamide. Phosphoribosyl-AMP + H2O <=> 5-(5-Phospho-D-ribosylaminoformimino)-1-(5-phosphoribosyl)-imidazole-4-carboxamide (R04037, EC 3.5.4.19). Catalysed by phosphoribosyl-AMP cyclohydrolase: hisI (CRDco_0990).
4. 5-(5-Phospho-D-ribosylaminoformimino)-1-(5-phosphoribosyl)-imidazole-4-carboxamide <=> N-(5'-Phospho-D-1'-ribulosylformimino)-5-amino-1-(5''-phospho-D-ribosyl)-4-imidazolecarboxamide (R04640, EC 5.3.1.16). Catalysed by phosphoribosylformimino-5-aminoimidazole carboxamide ribotide isomerase: hisA (CRDco_0690).
5. N-(5'-Phospho-D-1'-ribulosylformimino)-5-amino-1-(5''-phospho-D-ribosyl)-4-imidazolecarboxamide => D-erythro-1-(Imidazol-4-yl)glycerol 3-phosphate. N-(5'-Phospho-D-1'-ribulosylformimino)-5-amino-1-(5''-phospho-D-ribosyl)-4-imidazolecarboxamide + L-Glutamine <=> D-erythro-1-(Imidazol-4-yl)glycerol 3-phosphate + 1-(5'-Phosphoribosyl)-5-amino-4-imidazolecarboxamide + L-Glutamate (R04558, EC 4.3.2.10). Catalysed by imidazole glycerol-phosphate synthase subunit HisF: hisF (CRDco_0680); imidazole glycerol-phosphate synthase subunit HisH: hisH (CRDco_0700).
6. D-erythro-1-(Imidazol-4-yl)glycerol 3-phosphate => 3-(Imidazol-4-yl)-2-oxopropyl phosphate. D-erythro-1-(Imidazol-4-yl)glycerol 3-phosphate <=> 3-(Imidazol-4-yl)-2-oxopropyl phosphate + H2O (R03457, EC 4.2.1.19). Catalysed by imidazoleglycerol-phosphate dehydratase: hisB (CRDco_0710).
7. 3-(Imidazol-4-yl)-2-oxopropyl phosphate <=> L-Histidinol phosphate. L-Histidinol phosphate + 2-Oxoglutarate <=> 3-(Imidazol-4-yl)-2-oxopropyl phosphate + L-Glutamate (R03243, EC 2.6.1.9). Catalysed by histidinol-phosphate aminotransferase: hisC (CRDco_0670).
8. L-Histidinol phosphate => L-Histidinol. Reaction R03013. No gene is listed for this step.
9. L-Histidinol => L-Histidinal. L-Histidinol + NAD+ <=> L-Histidinal + NADH + H+ (R03012, EC 1.1.1.23). Catalysed by histidinol dehydrogenase: hisD (CRDco_0520).
10. L-Histidinal => L-Histidine. L-Histidinal + H2O + NAD+ <=> L-Histidine + NADH + H+ (R01163, EC 1.1.1.23). Catalysed by histidinol dehydrogenase: hisD.
